One subsystem of nanno_CCMP537_no_underscores (svooss/iSO1949_N_oceanica-GEM), a genome-scale metabolic model of an organism or community that the file does not name: 32 reactions and 24 genes.

- 2-(alpha-Hydroxyethyl)thiamine diphosphate → Acetaldehyde + Thiamine diphosphate in the H. Pyruvate decarboxylase, chloroplast (EC 4.1.1.1), no gene assigned.
- Acetaldehyde + H+ + NADPH → Ethanol + NADP+ in the H. alcohol dehydrogenase (ethanol, NADP), chloroplast, encoded by NSV4U004802.m.22075.
- Acetyl-CoA + Glyoxylate + H2O → CoA + H+ + L-Malate in the H. malate synthase, chloroplast (EC 2.3.3.9), encoded by evm.model.NODE_1293_length_138555_cov_23.791967.19 or NSV4U002748.m.18883.
- L-Malate + NADP+ ⇌ CO2 + NADPH + Pyruvate in the H. malate dehydrogenase (oxaloacetate decarboxylating) (NADP+), encoded by NSV4U001630.m.17025.
- L-Lactate + NAD+ ⇌ H+ + NADH + Pyruvate in the H. L-lactate dehydrogenase (EC 1.1.1.27), no gene assigned.
- Acetyl-CoA + Glyoxylate + H2O → CoA + H+ + L-Malate in the peroxisome. malate synthase, glyoxysomal, encoded by evm.model.NODE_1293_length_138555_cov_23.791967.19 or NSV4U002748.m.18883.
- 2 Acetyl-CoA → Acetoacetyl-CoA + CoA in the cytoplasm. Acetyl-CoA C-acetyltransferase, encoded by NSV4U012047.m.30864.
- Acetyl-CoA + 2 H+ + 2 NADH → CoA + Ethanol + 2 NAD+ in the cytoplasm. acetaldehyde-CoA dehydrogenase, encoded by evm.model.NODE_16034_length_57654_cov_46.603600.6.
- Acetaldehyde + H+ + NADPH → Ethanol + NADP+ in the cytoplasm. alcohol dehydrogenase (ethanol, NADP), encoded by NSV4U004802.m.22075.
- Acetaldehyde + H+ + NADH → Ethanol + NAD+ in the cytoplasm. alcohol dehydrogenase (ethanol: NAD), encoded by evm.model.NODE_16034_length_57654_cov_46.603600.6.
- Acetaldehyde + H+ + NADH → Ethanol + NAD+ in the mitochondrion. alcohol dehydrogenase (ethanol: NAD), mitochondrial, encoded by evm.model.NODE_16034_length_57654_cov_46.603600.6.
- Acetaldehyde + H2O + NAD+ → Acetate + 2 H+ + NADH in the cytoplasm. aldehyde dehydrogenase (acetaldehyde, NAD), encoded by evm.model.NODE_13267_length_38606_cov_34.764957.8.
- Acetaldehyde + H2O + NAD+ → Acetate + 2 H+ + NADH in the mitochondrion. aldehyde dehydrogenase (acetaldehyde, NAD), mitochondrial, encoded by evm.model.NODE_13267_length_38606_cov_34.764957.8.
- 2-Oxoglutarate + L-Aspartate ⇌ L-Glutamate + Oxaloacetate in the cytoplasm. aspartate aminotransferase, encoded by NSV4U004634.m.21771.
- ATP + Oxaloacetate → ADP + CO2 + Phosphoenolpyruvate in the cytoplasm. phosphoenolpyruvate carboxykinase (EC 4.1.1.49), encoded by evm.model.NODE_7421_length_18112_cov_34.774071.5.
- H2O + (R)-S-Lactoylglutathione → Reduced glutathione + H+ + D-Lactate in the mitochondrion. Hydroxyacylglutathione hydrolase (EC 3.1.2.6), encoded by evm.model.NODE_3706_length_47643_cov_38.233780.1.
- 2 Ferricytochrome c + D-Lactate → 2 Ferrocytochrome c + 2 H+ + Pyruvate in the mitochondrion. D-lactate dehydrogenase (cytochrome), encoded by (evm.model.NODE_11607_length_184900_cov_29.551151.9 or evm.model.NODE_7884_length_14275_cov_21.928896.7) and (evm.model.NODE_147_length_78878_cov_27.800312.16 or evm.model.NODE_11607_length_184900_cov_29.551151.9 or evm.model.NODE_7884_length_14275_cov_21.928896.7) and (evm.model.NODE_11607_length_184900_cov_29.551151.9 or evm.model.NODE_372_length_17042_cov_30.369909.7 or evm.model.NODE_7884_length_14275_cov_21.928896.7) and (evm.model.NODE_147_length_78878_cov_27.800312.16 or evm.model.NODE_11607_length_184900_cov_29.551151.9 or evm.model.NODE_372_length_17042_cov_30.369909.7 or evm.model.NODE_7884_length_14275_cov_21.928896.7) and (evm.model.NODE_147_length_78878_cov_27.800312.16 or evm.model.NODE_372_length_17042_cov_30.369909.7 or evm.model.NODE_7884_length_14275_cov_21.928896.7) and (evm.model.NODE_7884_length_14275_cov_21.928896.7 or evm.model.NODE_147_length_78878_cov_27.800312.16 or evm.model.NODE_11607_length_184900_cov_29.551151.9 or evm.model.NODE_372_length_17042_cov_30.369909.7) and (evm.model.NODE_7884_length_14275_cov_21.928896.7 or evm.model.NODE_11607_length_184900_cov_29.551151.9 or evm.model.NODE_372_length_17042_cov_30.369909.7) and (evm.model.NODE_147_length_78878_cov_27.800312.16 or evm.model.NODE_11607_length_184900_cov_29.551151.9 or evm.model.NODE_372_length_17042_cov_30.369909.7) and (evm.model.NODE_7884_length_14275_cov_21.928896.7 or evm.model.NODE_147_length_78878_cov_27.800312.16 or evm.model.NODE_372_length_17042_cov_30.369909.7) and (evm.model.NODE_147_length_78878_cov_27.800312.16 or evm.model.NODE_372_length_17042_cov_30.369909.7).
- D-Lactate + NAD+ ⇌ H+ + NADH + Pyruvate in the mitochondrion. D-lactate dehydrogenase (EC 1.1.1.28), encoded by NSV4U000190.m.14194.
- L-Lactate + NAD+ ⇌ H+ + NADH + Pyruvate in the mitochondrion. L-lactate dehydrogenase, mitochondria, no gene assigned.
- CoA + Pyruvate → Acetyl-CoA + Formate in the mitochondrion. Formate C-acetyltransferase, mitochondrial (EC 2.3.1.54), no gene assigned.
- Acetyl-CoA + Glyoxylate + H2O → CoA + H+ + L-Malate in the mitochondrion. malate synthase, mitochondrial (EC 2.3.3.9), encoded by evm.model.NODE_1293_length_138555_cov_23.791967.19 or NSV4U002748.m.18883.
- Acetyl-CoA + 2 H+ + 2 NADH → CoA + Ethanol + 2 NAD+ in the mitochondrion. acetaldehyde-CoA dehydrogenase, mitochondrial, encoded by evm.model.NODE_16034_length_57654_cov_46.603600.6.
- 3-Methyl-2-oxobutanoate + Acetyl-CoA + H2O → 3-Carboxy-3-hydroxy-4-methylpentanoate + CoA + H+ in the H. 2-isopropylmalate synthase, chloroplast (EC 2.3.3.13), encoded by NSV4U001542.m.16888.
- Reduced glutathione + (R)-Lactaldehyde + NAD+ → H+ + (R)-S-Lactoylglutathione + NADH in the cytoplasm. (R)-Lactaldehyde:NAD+ oxidoreductase (glutathione-formylating), encoded by evm.model.NODE_2080_length_84521_cov_33.951492.9 or evm.model.NODE_1171_length_18358_cov_66.485619.1.
- (R)-Lactaldehyde + NAD+ ⇌ H+ + Methylglyoxal + NADH in the cytoplasm. (R)-Lactaldehyde:NAD+ oxidoreductase, encoded by NSV4U004121.m.21028.
- Reduced glutathione + Methylglyoxal → (R)-S-Lactoylglutathione in the cytoplasm. Lactoylglutathione lyase (EC 4.4.1.5), encoded by evm.model.NODE_9483_length_26964_cov_51.807892.3 or evm.model.NODE_8776_length_10223_cov_81.273499.3.
- 2 Ferricytochrome c + L-Lactate → 2 Ferrocytochrome c + 2 H+ + Pyruvate in the mitochondrion. L-lactate dehydrogenase (cytochrome), encoded by evm.model.NODE_11607_length_184900_cov_29.551151.9.
- 2 Reduced ferredoxin ⇌ 2 Oxidized ferredoxin + 2 H+ + H2 in the H. (FeFe)-hydrogenase, chloroplast (EC 1.12.7.2, 1.12.99.-), encoded by NSV4U017162.m.34948.
- 2 Reduced ferredoxin ⇌ 2 Oxidized ferredoxin + 2 H+ + H2 in the cytoplasm. (FeFe)-hydrogenase, cytoplasm (EC 1.12.7.2, 1.12.99.-), encoded by NSV4U017162.m.34948.
- 2 Reduced ferredoxin ⇌ 2 Oxidized ferredoxin + 2 H+ + H2 in the mitochondrion. (FeFe)-hydrogenase, mitochondria (EC 1.12.7.2, 1.12.99.-), encoded by evm.model.NODE_8032_length_56989_cov_34.383003.2 and evm.model.NODE_2781_length_14987_cov_35.689262.4.
- ATP + Oxaloacetate → ADP + CO2 + Phosphoenolpyruvate in the mitochondrion. phosphoenolpyruvate carboxykinase, mitochondria (EC 4.1.1.49), encoded by evm.model.NODE_7421_length_18112_cov_34.774071.5.
- Acetyl-CoA + CO2 + 2 Reduced ferredoxin → CoA + 2 Oxidized ferredoxin + 3 H+ + Pyruvate in the H. Pyruvate synthase (EC 1.2.7.1, 1.2.7.11), no gene assigned.

Genes: NSV4U001630.m.17025, evm.model.NODE_1293_length_138555_cov_23.791967.19, NSV4U002748.m.18883, NSV4U012047.m.30864, evm.model.NODE_16034_length_57654_cov_46.603600.6, NSV4U004802.m.22075, evm.model.NODE_13267_length_38606_cov_34.764957.8, NSV4U004634.m.21771, evm.model.NODE_11607_length_184900_cov_29.551151.9, evm.model.NODE_7884_length_14275_cov_21.928896.7, evm.model.NODE_147_length_78878_cov_27.800312.16, evm.model.NODE_372_length_17042_cov_30.369909.7, evm.model.NODE_3706_length_47643_cov_38.233780.1, NSV4U001542.m.16888, evm.model.NODE_2080_length_84521_cov_33.951492.9, evm.model.NODE_1171_length_18358_cov_66.485619.1, NSV4U004121.m.21028, NSV4U000190.m.14194, evm.model.NODE_9483_length_26964_cov_51.807892.3, evm.model.NODE_8776_length_10223_cov_81.273499.3, NSV4U017162.m.34948, evm.model.NODE_8032_length_56989_cov_34.383003.2, evm.model.NODE_2781_length_14987_cov_35.689262.4, evm.model.NODE_7421_length_18112_cov_34.774071.5

Subsystem: Pyruvate metabolism